One subsystem of Lactobacillus plantarum strain FlyG11.2.6 (Tjmoutinho/Lactobacillus), a genome-scale metabolic model of Lactiplantibacillus plantarum: 6 reactions and 1 gene.
The model file names no subsystems; reactions are grouped by the subsystem or pathway that their identifiers have in BiGG, VMH, KEGG or MetaCyc, so a group may be only a fragment of its pathway.

1. hydroxycinnamoyl-CoA:anthocyanidin 3,5-diglucoside 5-O-glucoside-6'''-O-hydroxycinnamoyltransferase, EC 2.3.1.153
   4-Coumaroyl-CoA + Pelargonin <-> CoA + Pelargonidin 3-O-beta-D-glucoside 5-O-(6-coumaroyl-beta-D-glucoside)  (cytosol)
   Genes: 1590_._610_._peg_._757

2. hydroxycinnamoyl-CoA:anthocyanidin 3,5-diglucoside 5-O-glucoside-6'''-O-hydroxycinnamoyltransferase, EC 2.3.1.153
   Caffeoyl-CoA + Cyanin <-> CoA + Cyanidin 3-glucoside 5-caffeoylglucoside  (cytosol)
   Genes: 1590_._610_._peg_._757

3. hydroxycinnamoyl-CoA:anthocyanidin 3,5-diglucoside 5-O-glucoside-6'''-O-hydroxycinnamoyltransferase, EC 2.3.1.153
   Caffeoyl-CoA + Delphin <-> CoA + Delphinidin 3-glucoside 5-caffoyl-glucoside  (cytosol)
   Genes: 1590_._610_._peg_._757

4. hydroxycinnamoyl-CoA:anthocyanidin 3,5-diglucoside 5-O-glucoside-6'''-O-hydroxycinnamoyltransferase, EC 2.3.1.153
   4-Coumaroyl-CoA + Delphin <-> CoA + Delphinidin 3-O-beta-D-glucoside 5-O-(6-coumaroyl-beta-D-glucoside)  (cytosol)
   Genes: 1590_._610_._peg_._757

5. hydroxycinnamoyl-CoA:anthocyanidin 3,5-diglucoside 5-O-glucoside-6'''-O-hydroxycinnamoyltransferase, EC 2.3.1.153
   Caffeoyl-CoA + Pelargonin <-> CoA + Pelargonidin 3-glucoside 5-caffeoylglucoside  (cytosol)
   Genes: 1590_._610_._peg_._757

6. hydroxycinnamoyl-CoA:anthocyanidin 3,5-diglucoside 5-O-glucoside-6'''-O-hydroxycinnamoyltransferase, EC 2.3.1.153
   4-Coumaroyl-CoA + Cyanin <-> CoA + Cyanidin 3-O-beta-D-glucoside 5-O-(6-coumaroyl-beta-D-glucoside)  (cytosol)
   Genes: 1590_._610_._peg_._757

Subsystem: Anthocyanin biosynthesis